Pathway: Polyketide sugar unit biosynthesis - Sulfitobacter sp. JL08
KEGG pathway suli00523
Organism: Sulfitobacter sp. JL08 (Prokaryotes > Bacteria > Alphaproteobacteria > Sulfitobacter)
Derived from the reference map by orthology, which does not show that the pathway is active here.
Class: Metabolism > Metabolism of terpenoids and polyketides

[dTDP-L-Rha biosynthesis, Glc-1P => dTDP-L-Rha (module M00793, complete in this genome)]
Step 1: D-Glucose 1-phosphate => dTDP-glucose. dTTP + D-Glucose 1-phosphate <=> Diphosphate + dTDP-glucose (R02328, EC 2.7.7.24). Catalysed by glucose-1-phosphate thymidylyltransferase: rfbA (C1J05_07360).
Step 2: dTDP-glucose => dTDP-4-oxo-6-deoxy-D-glucose. dTDP-glucose <=> dTDP-4-oxo-6-deoxy-D-glucose + H2O (R06513, EC 4.2.1.46). Catalysed by dTDP-glucose 4,6-dehydratase: rfbB (C1J05_07370).
Step 3: dTDP-4-oxo-6-deoxy-D-glucose <=> dTDP-4-dehydro-beta-L-rhamnose (R06514, EC 5.1.3.13). Catalysed by dTDP-4-dehydrorhamnose 3,5-epimerase: rfbC (C1J05_07375).
Step 4: dTDP-4-dehydro-beta-L-rhamnose => dTDP-L-rhamnose. dTDP-L-rhamnose + NADP+ <=> dTDP-4-dehydro-beta-L-rhamnose + NADPH + H+ (R02777, EC 1.1.1.133). Catalysed by dTDP-4-dehydrorhamnose reductase: rfbD (C1J05_07365).

[Modules complete in this genome]
  dTDP-L-Rha biosynthesis, Glc-1P => dTDP-L-Rha (M00793)
